O-glycan degradation in Streptococcus mutans TCI 249
Subsystem of AGORA2 Streptococcus mutans TCI 249, a genome-scale metabolic model of Streptococcus mutans TCI 249, version 2.01. It holds 5 reactions and 2 genes.

- CMP-N-acetyl-beta-neuraminate(2-) + ganglioside GM1 ⇌ CMP + GD1b + H+ in the cytosol. GD1b synthase, encoded by KAS_RS0102660.
- N-Acetyl-D-galactosaminyl-1,4-beta-N-acetylneuraminyl-2,3-alpha-D- galactosyl-1,4-beta-D-glucosylceramide + CMP-N-acetyl-beta-neuraminate(2-) ⇌ CMP + GD2 + H+ in the cytosol. GD2 synthase, encoded by KAS_RS0102660.
- CMP-N-acetyl-beta-neuraminate(2-) + GT1a ⇌ CMP + GQ1 + H+ in the cytosol. GQ1 synthase, encoded by KAS_RS0102660.
- CMP-N-acetyl-beta-neuraminate(2-) + N-acetylneuraminosyl-D-galactosyl-N-acetyl-D-galactosaminyl-(N-acetylneuraminosyl)-D-galactosyl-D-glucosylceramide dianion ⇌ CMP + GT1b + H+ in the cytosol. GT1b synthase, encoded by KAS_RS0102660.
- GT1b + H2O → N-acetylneuraminate + GD1b in the cytosol. Sialidase, Cytosol (Neu2), encoded by KAS_RS0104420.

Genes: KAS_RS0102660, KAS_RS0104420